Pathway: Exopolysaccharide biosynthesis - Hydrogenophaga sp. RAC07
KEGG pathway hyr00543
Organism: Hydrogenophaga sp. RAC07 (Prokaryotes > Bacteria > Betaproteobacteria > Hydrogenophaga)
The steps and any description are KEGG's general ones. This genome's genes are matched to them by orthology.
Only part of this genome's gene assignments is listed here.
Class: Metabolism > Glycan biosynthesis and metabolism

Extracellular polysaccharides or exopolysaccharides (EPS) are diverse macromolecules synthesized by microorganisms and secreted into the surrounding environment. Major parts of biofilms for bacterial communities are formed by exopolysaccharides, such as colonic acid, alginate, Psl polysaccharide, poly-N-acetyl-glucosamine and vibrio polysaccharide. Other examples of EPSs include amylovoran and stewartan in plant-pathogenic bacteria, as well as industrially used xanthan.

Genes:
* cysE (BSY239_2311): serine O-acetyltransferase [K00640; EC 2.3.1.30]
